# Cardiolipin Biosynthesis CL(22:6(4Z,7Z,10Z,13Z,16Z,19Z)/16:1(9Z)/18:2(9Z,12Z)/16:0) (SMP0690244)

Organism: Rattus norvegicus
Category: Metabolite Pathway / Metabolic
Propagated by homology from SMP02371

## Description
Cardiolipin (CL) is an important component of the inner mitochondrial membrane where it constitutes about 20% of the total lipid composition. It is essential for the optimal function of numerous enzymes that are involved in mitochondrial energy metabolism (Wikipedia). Cardiolipin biosynthesis occurs mainly in the mitochondria, but there also exists an alternative synthesis route for CDP-diacylglycerol that takes place in the endoplasmic reticulum. This second route may supplement this pathway. All membrane-localized enzymes are coloured dark green in the image. First, dihydroxyacetone phosphate (or glycerone phosphate) from glycolysis is used by the cytosolic enzyme glycerol-3-phosphate dehydrogenase [NAD(+)] to synthesize sn-glycerol 3-phosphate. Second, the mitochondrial outer membrane enzyme glycerol-3-phosphate acyltransferase esterifies an acyl-group to the sn-1 position of sn-glycerol 3-phosphate to form 1-acyl-sn-glycerol 3-phosphate (lysophosphatidic acid or LPA). Third, the enzyme 1-acyl-sn-glycerol-3-phosphate acyltransferase converts LPA into phosphatidic acid (PA or 1,2-diacyl-sn-glycerol 3-phosphate) by esterifying an acyl-group to the sn-2 position of the glycerol backbone. PA is then transferred to the inner mitochondrial membrane to continue cardiolipin synthesis. Fourth, magnesium-dependent phosphatidate cytidylyltransferase catalyzes the conversion of PA into CDP-diacylglycerol. Fifth, CDP-diacylglycerol--glycerol-3-phosphate 3-phosphatidyltransferase synthesizes phosphatidylglycerophosphate (PGP). Sixth, phosphatidylglycerophosphatase and protein-tyrosine phosphatase dephosphorylates PGP to form phosphatidylglycerol (PG). Last, cardiolipin synthase catalyzes the synthesis of cardiolipin by transferring a phosphatidyl group from a second CDP-diacylglycerol to PG. It requires a divalent metal cation cofactor.

## References
PMID 15057822, PMID 22673903, PMID 15489334, PMID 15632090